A KEGG organism pathway
Organism: Escherichia coli O7:K1 IAI39 (ExPEC) (Prokaryotes > Bacteria > Enterobacteria > Escherichia)
Genes are placed on KEGG's reference pathway by orthology. The organism may not use every step.

Reaction sequence 1
(1) Pyruvate => (S)-2-Acetolactate. (S)-2-Acetolactate + CO2 <=> 2 Pyruvate (R00226, EC 2.2.1.6). Catalysed by acetolactate synthase I/II/III large subunit: ilvI (ECIAI39_0081), ilvG (ECIAI39_3018), ilvB (ECIAI39_4273); acetolactate synthase I/III small subunit: ilvH (ECIAI39_0082), ilvN (ECIAI39_4272); acetolactate synthase II small subunit: ilvM (ECIAI39_3017).
(2) (S)-2-Acetolactate <=> 3-Hydroxy-3-methyl-2-oxobutanoic acid (R05071, EC 1.1.1.86). Catalysed by ketol-acid reductoisomerase: ilvC (ECIAI39_3012).
(3) 3-Hydroxy-3-methyl-2-oxobutanoic acid <=> (R)-2,3-Dihydroxy-3-methylbutanoate. (R)-2,3-Dihydroxy-3-methylbutanoate + NADP+ <=> 3-Hydroxy-3-methyl-2-oxobutanoic acid + NADPH + H+ (R04440, EC 1.1.1.86). Catalysed by ketol-acid reductoisomerase: ilvC.
- Alternative to steps 2-3: (S)-2-Acetolactate => (R)-2,3-Dihydroxy-3-methylbutanoate. (R)-2,3-Dihydroxy-3-methylbutanoate + NADP+ <=> (S)-2-Acetolactate + NADPH + H+ (R04439, EC 1.1.1.86). Catalysed by ketol-acid reductoisomerase: ilvC.
(4) (R)-2,3-Dihydroxy-3-methylbutanoate => 3-Methyl-2-oxobutanoic acid. (R)-2,3-Dihydroxy-3-methylbutanoate <=> 3-Methyl-2-oxobutanoic acid + H2O (R04441, EC 4.2.1.9). Catalysed by dihydroxy-acid dehydratase: ilvD (ECIAI39_3015).
(5) 3-Methyl-2-oxobutanoic acid => L-Valine. L-Valine + 2-Oxoglutarate <=> 3-Methyl-2-oxobutanoic acid + L-Glutamate (R01214, EC 2.6.1.42). Catalysed by branched-chain amino acid aminotransferase: ilvE (ECIAI39_3016).
(6) New starting compound: 2-Oxobutanoate => (S)-2-Aceto-2-hydroxybutanoate. Pyruvate + 2-Oxobutanoate <=> (S)-2-Aceto-2-hydroxybutanoate + CO2 (R08648, EC 2.2.1.6). Catalysed by acetolactate synthase I/II/III large subunit: ilvI, ilvG, ilvB; acetolactate synthase I/III small subunit: ilvH, ilvN; acetolactate synthase II small subunit: ilvM.
(7) (S)-2-Aceto-2-hydroxybutanoate <=> (R)-3-Hydroxy-3-methyl-2-oxopentanoate (R05069, EC 1.1.1.86). Catalysed by ketol-acid reductoisomerase: ilvC.
(8) (R)-3-Hydroxy-3-methyl-2-oxopentanoate <=> (R)-2,3-Dihydroxy-3-methylpentanoate. (R)-2,3-Dihydroxy-3-methylpentanoate + NADP+ <=> (R)-3-Hydroxy-3-methyl-2-oxopentanoate + NADPH + H+ (R05068, EC 1.1.1.86). Catalysed by ketol-acid reductoisomerase: ilvC.
(9) (R)-2,3-Dihydroxy-3-methylpentanoate => (S)-3-Methyl-2-oxopentanoic acid. (R)-2,3-Dihydroxy-3-methylpentanoate <=> (S)-3-Methyl-2-oxopentanoic acid + H2O (R05070, EC 4.2.1.9). Catalysed by dihydroxy-acid dehydratase: ilvD.
(10) (S)-3-Methyl-2-oxopentanoic acid => L-Isoleucine. L-Isoleucine + 2-Oxoglutarate <=> (S)-3-Methyl-2-oxopentanoic acid + L-Glutamate (R02199, EC 2.6.1.42). Catalysed by branched-chain amino acid aminotransferase: ilvE.

Reaction sequence 2
(1) 3-Methyl-2-oxobutanoic acid + Acetyl-CoA => alpha-Isopropylmalate. alpha-Isopropylmalate + CoA <=> Acetyl-CoA + 3-Methyl-2-oxobutanoic acid + H2O (R01213, EC 2.3.3.13). Catalysed by 2-isopropylmalate synthase: leuA (ECIAI39_0079).
(2) alpha-Isopropylmalate <=> (2R,3S)-3-Isopropylmalate. alpha-Isopropylmalate <=> 2-Isopropylmaleate + H2O (R03968, EC 4.2.1.33). Catalysed by 3-isopropylmalate/(R)-2-methylmalate dehydratase large subunit: leuC (ECIAI39_0077); 3-isopropylmalate/(R)-2-methylmalate dehydratase small subunit: leuD (ECIAI39_0076). Then: (2R,3S)-3-Isopropylmalate <=> 2-Isopropylmaleate + H2O (R04001, EC 4.2.1.33). Catalysed by 3-isopropylmalate/(R)-2-methylmalate dehydratase large subunit: leuC; 3-isopropylmalate/(R)-2-methylmalate dehydratase small subunit: leuD.
(3) (2R,3S)-3-Isopropylmalate => 4-Methyl-2-oxopentanoate. (2R,3S)-3-Isopropylmalate + NAD+ <=> (2S)-2-Isopropyl-3-oxosuccinate + NADH + H+ (R04426, EC 1.1.1.85). Catalysed by 3-isopropylmalate dehydrogenase: leuB (ECIAI39_0078). Then: 4-Methyl-2-oxopentanoate + CO2 <=> (2S)-2-Isopropyl-3-oxosuccinate (R01652). Non-enzymatic.

Reaction sequence 3 (genes listed for only part of it)
(1) Pyruvate => (R)-2-Methylmalate. Reaction R07399. No gene is listed for this step.
(2) (R)-2-Methylmalate => 2-Methylmaleate. (R)-2-Methylmalate <=> 2-Methylmaleate + H2O (R03896, EC 4.2.1.35). Catalysed by 3-isopropylmalate/(R)-2-methylmalate dehydratase large subunit: leuC; 3-isopropylmalate/(R)-2-methylmalate dehydratase small subunit: leuD.
(3) 2-Methylmaleate => D-erythro-3-Methylmalate. 2-Methylmaleate + H2O <=> D-erythro-3-Methylmalate (R03898, EC 4.2.1.35). Catalysed by 3-isopropylmalate/(R)-2-methylmalate dehydratase large subunit: leuC; 3-isopropylmalate/(R)-2-methylmalate dehydratase small subunit: leuD.
(4) D-erythro-3-Methylmalate => 2-Oxobutanoate. 2-Oxobutanoate + CO2 + NADH + H+ <=> D-erythro-3-Methylmalate + NAD+ (R00994, EC 1.1.1.85). Catalysed by 3-isopropylmalate dehydrogenase: leuB.

Further reactions
- L-Threonine => 2-Oxobutanoate. L-Threonine <=> 2-Oxobutanoate + Ammonia (R00996, EC 4.3.1.19). Catalysed by threonine dehydratase: ilvA (ECIAI39_3014), tdcB (ECIAI39_3618).
- 3-Methyl-2-oxobutanoic acid <=> L-Valine. L-Valine + Pyruvate <=> 3-Methyl-2-oxobutanoic acid + L-Alanine (R01215, EC 2.6.1.66). Catalysed by valine--pyruvate aminotransferase: avtA (ECIAI39_4084); alanine-synthesizing transaminase: yfbQ (ECIAI39_2437).
- L-Leucine <=> 4-Methyl-2-oxopentanoate. L-Leucine + 2-Oxoglutarate <=> 4-Methyl-2-oxopentanoate + L-Glutamate (R01090, EC 2.6.1.42). Catalysed by branched-chain amino acid aminotransferase: ilvE.

Compounds on the reference map, across all species
Pyruvate; Acetyl-CoA; 2-Oxobutanoate; L-Leucine; 3-Methyl-2-oxobutanoic acid; L-Valine; L-Threonine; 4-Methyl-2-oxopentanoate; L-Isoleucine; (S)-3-Methyl-2-oxopentanoic acid; 2-Methylmaleate; alpha-Isopropylmalate; (R)-2-Methylmalate; 2-Isopropylmaleate; 3-Hydroxy-3-methyl-2-oxobutanoic acid; (2S)-2-Isopropyl-3-oxosuccinate; (R)-2,3-Dihydroxy-3-methylbutanoate; (2R,3S)-3-Isopropylmalate; (S)-2-Aceto-2-hydroxybutanoate; (R)-2,3-Dihydroxy-3-methylpentanoate; (S)-2-Acetolactate; D-erythro-3-Methylmalate; (R)-3-Hydroxy-3-methyl-2-oxopentanoate

This pathway is Valine, leucine and isoleucine biosynthesis - Escherichia coli O7:K1 IAI39 (ExPEC).
KEGG pathway ect00290
Class: Metabolism > Amino acid metabolism

Modules complete in this genome
- Valine/isoleucine biosynthesis, pyruvate => valine / 2-oxobutanoate => isoleucine (M00019)
- Isoleucine biosynthesis, threonine => 2-oxobutanoate => isoleucine (M00570)
- Leucine biosynthesis, 2-oxoisovalerate => 2-oxoisocaproate (M00432)

Related pathways
- Glycine, serine and threonine metabolism; Valine, leucine and isoleucine degradation; Pyruvate metabolism
